Cardiolipin Biosynthesis CL(15:0/15:0/i-19:0/i-21:0) (SMP0279011)

Organism: Mus musculus
Category: Metabolite Pathway / Metabolic

Summary
Cardiolipin (CL) is an important component of the inner mitochondrial membrane where it constitutes about 20% of the total lipid composition. It is essential for the optimal function of numerous enzymes that are involved in mitochondrial energy metabolism (Wikipedia). Cardiolipin biosynthesis occurs mainly in the mitochondria, but there also exists an alternative synthesis route for CDP-diacylglycerol that takes place in the endoplasmic reticulum. This second route may supplement this pathway. All membrane-localized enzymes are coloured dark green in the image. First, dihydroxyacetone phosphate (or glycerone phosphate) from glycolysis is used by the cytosolic enzyme glycerol-3-phosphate dehydrogenase [NAD(+)] to synthesize sn-glycerol 3-phosphate. Second, the mitochondrial outer membrane enzyme glycerol-3-phosphate acyltransferase esterifies an acyl-group to the sn-1 position of sn-glycerol 3-phosphate to form 1-acyl-sn-glycerol 3-phosphate (lysophosphatidic acid or LPA). Third, the enzyme 1-acyl-sn-glycerol-3-phosphate acyltransferase converts LPA into phosphatidic acid (PA or 1,2-diacyl-sn-glycerol 3-phosphate) by esterifying an acyl-group to the sn-2 position of the glycerol backbone. PA is then transferred to the inner mitochondrial membrane to continue cardiolipin synthesis. Fourth, magnesium-dependent phosphatidate cytidylyltransferase catalyzes the conversion of PA into CDP-diacylglycerol. Fifth, CDP-diacylglycerol--glycerol-3-phosphate 3-phosphatidyltransferase synthesizes phosphatidylglycerophosphate (PGP). Sixth, phosphatidylglycerophosphatase and protein-tyrosine phosphatase dephosphorylates PGP to form phosphatidylglycerol (PG). Last, cardiolipin synthase catalyzes the synthesis of cardiolipin by transferring a phosphatidyl group from a second CDP-diacylglycerol to PG. It requires a divalent metal cation cofactor.

References
PMID 3027100, PMID 3755721, PMID 3015943, PMID 1721057, PMID 16682971, PMID 16141072